AGORA2 Variovorax paradoxus NBRC 15149: Glycerophospholipid metabolism (part 1 of 2)
Organism: Variovorax paradoxus NBRC 15149
180 reactions and 37 genes.

reaction | equation | compartment | EC | gene rule | PMID
14-methyl-hexa-decanoyl-ACP[acyl-carrier-protein] transferase | 14-methyl-hexa-decanoyl-ACP + CoA ⇌ acyl carrier protein + fa12coa,Anteiso-C17:0 CoA Anteisoheptadecanoyl-CoA | cytosol | 2.3.1.180 | VPA02S_RS15100 or VPA02S_RS05910 or VPA02S_RS27345 | -
2-methylbutanoyl-CoA[acyl-carrier-protein] transferase | 2-methylbutanoyl-CoA(4-) + acyl carrier protein ⇌ 2-methylbutanoyl-ACP,2-methylbutyryl-ACP + CoA | cytosol | 2.3.1.180 | VPA02S_RS15100 or VPA02S_RS05910 or VPA02S_RS27345 | -
12-methyl-tetra-decanoyl-ACP[acyl-carrier-protein] transferase | 12-methyl-tetra-decanoyl-ACP + CoA ⇌ acyl carrier protein + fa4coa,Anteiso-C15:0 CoA Anteisopentadecanoyl-CoA | cytosol | 2.3.1.180 | VPA02S_RS27345 or VPA02S_RS05910 or VPA02S_RS15100 | -
2-methylpropionyl-CoA[acyl-carrier-protein] transferase | acyl carrier protein + isobutyryl-CoA(4-) ⇌ 2-methylpropionyl-ACP,isobutyryl-ACP + CoA | cytosol | 2.3.1.180 | VPA02S_RS15100 or VPA02S_RS05910 or VPA02S_RS27345 | -
14-methyl-pentadecanoyl-ACP[acyl-carrier-protein] transferase | 14-methyl-pentadecanoyl-ACP + CoA ⇌ acyl carrier protein + fa6coa,Iso-C16:0 CoA Isohexadecanoyl-CoA | cytosol | 2.3.1.180 | VPA02S_RS15100 or VPA02S_RS05910 or VPA02S_RS27345 | -
15-methyl-hexa-decanoyl-ACP[acyl-carrier-protein] transferase | 15-methyl-hexa-decanoyl-ACP + CoA ⇌ acyl carrier protein + fa11coa, Iso-C17:0 CoA Isoheptadecanoyl-CoA | cytosol | 2.3.1.180 | VPA02S_RS27345 or VPA02S_RS05910 or VPA02S_RS15100 | -
13-methyl-tetra-decanoyl-ACP[acyl-carrier-protein] transferase | 13-methyl-tetra-decanoyl-ACP + CoA ⇌ acyl carrier protein + fa3coa,Iso-C15:0 CoA Isopentadecanoyl-CoA | cytosol | 2.3.1.180 | VPA02S_RS15100 or VPA02S_RS05910 or VPA02S_RS27345 | -
12-methyl-tridecanoyl-ACP[acyl-carrier-protein] transferase | 12-methyl-tridecanoyl-ACP + CoA ⇌ acyl carrier protein + fa1coa,Iso-C14:0 CoA Isotetradecanoyl-CoA | cytosol | 2.3.1.180 | VPA02S_RS15100 or VPA02S_RS05910 or VPA02S_RS27345 | -
3-methylbutanoyl-CoA[acyl-carrier-protein] transferase | acyl carrier protein + Isovaleryl-CoA ⇌ 3-methylbutanoyl-ACP,isovaleryl-ACP + CoA | cytosol | 2.3.1.180 | VPA02S_RS15100 or VPA02S_RS27345 or VPA02S_RS05910 | -
hexadecanoyl-ACP[acyl-carrier-protein] transferase | CoA + Palmitoyl-ACP (n-C16:0ACP) ⇌ acyl carrier protein + Palmitoyl-CoA (n-C16:0CoA) | cytosol | 2.3.1.180 | VPA02S_RS15100 or VPA02S_RS05910 or VPA02S_RS27345 | -
stearyl-ACP[acyl-carrier-protein] transferase | CoA + Octadecanoyl-ACP (n-C18:0ACP) ⇌ acyl carrier protein + Stearoyl-CoA (n-C18:0CoA) | cytosol | 2.3.1.180 | VPA02S_RS15100 or VPA02S_RS05910 or VPA02S_RS27345 | -
tetradecanoyl-ACP[acyl-carrier-protein] transferase | CoA + Myristoyl-ACP (n-C14:0ACP) ⇌ acyl carrier protein + Tetradecanoyl-CoA (n-C14:0CoA) | cytosol | 2.3.1.180 | VPA02S_RS05910 or VPA02S_RS27345 or VPA02S_RS15100 | -
myristoyl-1-acylglycerol-3-phosphate O-acyltransferase | 1-tetradecanoyl-sn-glycerol 3-phosphate + Tetradecanoyl-CoA (n-C14:0CoA) → CoA + 1,2-ditetradecanoyl-sn-glycerol 3-phosphate | cytosol | 2.3.1.51 | VPA02S_RS30335 or VPA02S_RS30610 or VPA02S_RS08195 | -
CDP-diacylglycerol synthetase (n-C14:0) | CTP + H+ + 1,2-ditetradecanoyl-sn-glycerol 3-phosphate → CDP-1,2-ditetradecanoylglycerol + Diphosphate | cytosol | 2.7.7.41 | VPA02S_RS30055 or VPA02S_RS30330 or VPA02S_RS08200 | -
Phosphatidylglycerol synthase (n-C14:0) | CDP-1,2-ditetradecanoylglycerol + Glycerol 3-phosphate → CMP + H+ + Phosphatidylglycerophosphate (ditetradecanoyl, n-C14:0) | cytosol | 2.7.8.5 | VPA02S_RS03900 or VPA02S_RS30355 | -
phosphatidylglycerol phosphate phosphatase (n-C14:0) | H2O + Phosphatidylglycerophosphate (ditetradecanoyl, n-C14:0) → Phosphatidylglycerol (ditetradecanoyl, n-C14:0) + phosphate | cytosol | 3.1.3.27 | VPA02S_RS09865 or VPA02S_RS30745 | -
myristoyl-cardiolipin synthase | 2 Phosphatidylglycerol (ditetradecanoyl, n-C14:0) ⇌ cardiolipin (tetratetradecanoyl, n-C14:0) + Glycerol | cytosol | 2.7.8.- | VPA02S_RS11565 or VPA02S_RS14915 or VPA02S_RS00785 or VPA02S_RS20100 or VPA02S_RS12210 or VPA02S_RS29815 or VPA02S_RS07265 or VPA02S_RS02425 or VPA02S_RS09960 or VPA02S_RS04100 | -
palmitoyl-cardiolipin synthase | 2 Phosphatidylglycerol (dihexadecanoyl, n-C16:0) ⇌ cardiolipin (tetrahexadecanoyl, n-C16:0) + Glycerol | cytosol | 2.7.8.- | VPA02S_RS11565 or VPA02S_RS20100 or VPA02S_RS12210 or VPA02S_RS14915 or VPA02S_RS00785 or VPA02S_RS07265 or VPA02S_RS29815 or VPA02S_RS09960 or VPA02S_RS04100 or VPA02S_RS02425 | -
stearoyl-cardiolipin synthase | 2 Phosphatidylglycerol (dioctadecanoyl, n-C18:0) ⇌ cardiolipin (tetraoctadecanoyl, n-C18:0) + Glycerol | cytosol | 2.7.8.- | VPA02S_RS02425 or VPA02S_RS04100 or VPA02S_RS09960 or VPA02S_RS29815 or VPA02S_RS07265 or VPA02S_RS14915 or VPA02S_RS00785 or VPA02S_RS12210 or VPA02S_RS20100 or VPA02S_RS11565 | -
anteisopentadecanoyl-cardiolipin synthase | 2 Phosphatidylglycerol (12-methyl-tetradecanoyl, anteiso-C15) ⇌ cardiolipin (12-methyl-tetradecanoyl, anteiso-C15) + Glycerol | cytosol | 2.7.8.- | VPA02S_RS07265 or VPA02S_RS29815 or VPA02S_RS04100 or VPA02S_RS09960 or VPA02S_RS02425 or VPA02S_RS11565 or VPA02S_RS12210 or VPA02S_RS20100 or VPA02S_RS14915 or VPA02S_RS00785 | -
anteisoheptadecanoyl-cardiolipin synthase | 2 Phosphatidylglycerol (14-methyl-hexadecanoyl, anteiso-C17) ⇌ cardiolipin (14-methyl-hexadecanoyl, anteiso-C17) + Glycerol | cytosol | 2.7.8.- | VPA02S_RS07265 or VPA02S_RS29815 or VPA02S_RS09960 or VPA02S_RS04100 or VPA02S_RS02425 or VPA02S_RS11565 or VPA02S_RS20100 or VPA02S_RS12210 or VPA02S_RS00785 or VPA02S_RS14915 | -
isotetradecanoyl-cardiolipin synthase | 2 Phosphatidylglycerol (12-methyltridecanoyl, iso-C14) ⇌ cardiolipin (12-methyl-tridecanoyl, iso-C14) + Glycerol | cytosol | 2.7.8.- | VPA02S_RS29815 or VPA02S_RS07265 or VPA02S_RS02425 or VPA02S_RS04100 or VPA02S_RS09960 or VPA02S_RS11565 or VPA02S_RS14915 or VPA02S_RS00785 or VPA02S_RS20100 or VPA02S_RS12210 | -
isopentadecanoyl-cardiolipin synthase | 2 Phosphatidylglycerol (13-methyltetradecanoyl, iso-C15) ⇌ cardiolipin (13-methyl-tetradecanoyl, iso-C15) + Glycerol | cytosol | 2.7.8.- | VPA02S_RS14915 or VPA02S_RS00785 or VPA02S_RS12210 or VPA02S_RS20100 or VPA02S_RS11565 or VPA02S_RS02425 or VPA02S_RS09960 or VPA02S_RS04100 or VPA02S_RS29815 or VPA02S_RS07265 | -
isohexadecanoyl-cardiolipin synthase | 2 Phosphatidylglycerol (14-methylpentadecanoyl, iso-C16) ⇌ cardiolipin (14-methyl-pentadecanoyl, iso-C16) + Glycerol | cytosol | 2.7.8.- | VPA02S_RS20100 or VPA02S_RS12210 or VPA02S_RS14915 or VPA02S_RS00785 or VPA02S_RS11565 or VPA02S_RS04100 or VPA02S_RS09960 or VPA02S_RS02425 or VPA02S_RS07265 or VPA02S_RS29815 | -
isoheptadecanoyl-cardiolipin synthase | 2 Phosphatidylglycerol (15-methyl-hexadecanoyl, iso-C17) ⇌ cardiolipin (15-methyl-hexadecanoyl, iso-C17) + Glycerol | cytosol | 2.7.8.- | VPA02S_RS11565 or VPA02S_RS14915 or VPA02S_RS00785 or VPA02S_RS12210 or VPA02S_RS20100 or VPA02S_RS29815 or VPA02S_RS07265 or VPA02S_RS02425 or VPA02S_RS09960 or VPA02S_RS04100 | -
Glycerol Kinase | ATP + Glycerol → ADP + Glycerol 3-phosphate + H+ | cytosol | 2.7.1.30 | VPA02S_RS26265 | -
glycerol-3-phosphate acyltransferase (C12:0) | Dodecanoyl-ACP (n-C12:0ACP) + Glycerol 3-phosphate → 1-acyl-sn-glycerol 3-phosphate(2-) + acyl carrier protein | cytosol | 2.3.1.15 | VPA02S_RS05920 and VPA02S_RS24395 | -
1-tetradecanoyl-sn-glycerol 3-phosphate O-acyltransferase (n-C12:0) | 1-acyl-sn-glycerol 3-phosphate(2-) + Dodecanoyl-ACP (n-C12:0ACP) → acyl carrier protein + 1,2-didodecanoyl-sn-glycerol 3-phosphate | cytosol | 2.3.1.51 | VPA02S_RS30335 or VPA02S_RS08195 or VPA02S_RS30610 | -
CDP-diacylglycerol synthetase (n-C12:0) | CTP + H+ + 1,2-didodecanoyl-sn-glycerol 3-phosphate → CDP-1,2-didodecanoylglycerol + Diphosphate | cytosol | 2.7.7.41 | VPA02S_RS30055 or VPA02S_RS30330 or VPA02S_RS08200 | -
Phosphatidylglycerol synthase (n-C12:0) | CDP-1,2-didodecanoylglycerol + Glycerol 3-phosphate → CMP + H+ + Phosphatidylglycerophosphate (didodecanoyl, n-C12:0) | cytosol | 2.7.8.5 | VPA02S_RS03900 or VPA02S_RS30355 | -
phosphatidylglycerol phosphate phosphatase (n-C14:0) | H2O + Phosphatidylglycerophosphate (didodecanoyl, n-C12:0) → Phosphatidylglycerol (didodecanoyl, n-C12:0) + phosphate | cytosol | 3.1.3.27 | VPA02S_RS09865 or VPA02S_RS30745 | -
Phosphatidylserine syntase (n-C12:0) | CDP-1,2-didodecanoylglycerol + L-serine → CMP + H+ + phosphatidylserine (didodecanoyl, n-C12:0) | cytosol | 2.7.8.8 | VPA02S_RS00655 or VPA02S_RS27100 | -
Phosphatidylserine decarboxylase (n-C12:0) | H+ + phosphatidylserine (didodecanoyl, n-C12:0) → CO2 + phosphatidylethanolamine (didodecanoyl, n-C12:0) | cytosol | 4.1.1.65 | VPA02S_RS04230 | -
Lysophospholipase L1 (2-acylglycerophosphotidate, n-C12:0) | 1-acyl-sn-glycerol 3-phosphate(2-) + H2O → laurate + Glycerol 3-phosphate + H+ | cytosol | 3.1.1.5 | VPA02S_RS12375 | -
glycerol-3-phosphate acyltransferase (C14:0) | Glycerol 3-phosphate + Myristoyl-ACP (n-C14:0ACP) → 1-tetradecanoyl-sn-glycerol 3-phosphate + acyl carrier protein | cytosol | 2.3.1.15 | VPA02S_RS24395 and VPA02S_RS05920 | -
1-tetradecanoyl-sn-glycerol 3-phosphate O-acyltransferase (n-C14:0) | 1-tetradecanoyl-sn-glycerol 3-phosphate + Myristoyl-ACP (n-C14:0ACP) → acyl carrier protein + 1,2-ditetradecanoyl-sn-glycerol 3-phosphate | cytosol | 2.3.1.51 | VPA02S_RS08195 or VPA02S_RS30610 or VPA02S_RS30335 | -
Lysophospholipase L1 (2-acylglycerophosphotidate, n-C14:0) | 1-tetradecanoyl-sn-glycerol 3-phosphate + H2O → Glycerol 3-phosphate + H+ + tetradecanoate (n-C14:0) | cytosol | 3.1.1.5 | VPA02S_RS12375 | -
glycerol-3-phosphate acyltransferase (C14:1) | Glycerol 3-phosphate + cis-tetradec-7-enoyl-[acyl-carrier protein] (n-C14:1) → 1-tetradec-7-enoyl-sn-glycerol 3-phosphate + acyl carrier protein | cytosol | 2.3.1.15 | VPA02S_RS24395 and VPA02S_RS05920 | -
1-tetradec-7-enoyl-sn-glycerol 3-phosphate O-acyltransferase (n-C14:1) | 1-tetradec-7-enoyl-sn-glycerol 3-phosphate + cis-tetradec-7-enoyl-[acyl-carrier protein] (n-C14:1) → acyl carrier protein + 1,2-ditetradec-7-enoyl-sn-glycerol 3-phosphate | cytosol | 2.3.1.51 | VPA02S_RS30610 or VPA02S_RS08195 or VPA02S_RS30335 | -
CDP-diacylglycerol synthetase (n-C14:1) | CTP + H+ + 1,2-ditetradec-7-enoyl-sn-glycerol 3-phosphate → CDP-1,2-ditetradec-7-enoylglycerol + Diphosphate | cytosol | 2.7.7.41 | VPA02S_RS30055 or VPA02S_RS30330 or VPA02S_RS08200 | -
Phosphatidylglycerol synthase (n-C14:1) | CDP-1,2-ditetradec-7-enoylglycerol + Glycerol 3-phosphate → CMP + H+ + Phosphatidylglycerophosphate (ditetradec-7-enoyl, n-C14:1) | cytosol | 2.7.8.5 | VPA02S_RS03900 or VPA02S_RS30355 | -
phosphatidylglycerol phosphate phosphatase (n-C14:1) | H2O + Phosphatidylglycerophosphate (ditetradec-7-enoyl, n-C14:1) → Phosphatidylglycerol (ditetradec-7-enoyl, n-C14:1) + phosphate | cytosol | 3.1.3.27 | VPA02S_RS09865 or VPA02S_RS30745 | -
Phosphatidylserine syntase (n-C14:1) | CDP-1,2-ditetradec-7-enoylglycerol + L-serine → CMP + H+ + phosphatidylserine (ditetradec-7-enoyl, n-C14:1) | cytosol | 2.7.8.8 | VPA02S_RS00655 or VPA02S_RS27100 | -
Phosphatidylserine decarboxylase (n-C14:1) | H+ + phosphatidylserine (ditetradec-7-enoyl, n-C14:1) → CO2 + phosphatidylethanolamine (ditetradec-7-enoyl, n-C14:1) | cytosol | 4.1.1.65 | VPA02S_RS04230 | -
Lysophospholipase L1 (2-acylglycerophosphotidate, n-C14:1) | 1-tetradec-7-enoyl-sn-glycerol 3-phosphate + H2O → Glycerol 3-phosphate + H+ + tetradecenoate (n-C14:1) | cytosol | 3.1.1.5 | VPA02S_RS12375 | -
glycerol-3-phosphate acyltransferase (C16:0) | Glycerol 3-phosphate + Palmitoyl-ACP (n-C16:0ACP) → 1-hexadecanoyl-sn-glycerol 3-phosphate + acyl carrier protein | cytosol | 2.3.1.15 | VPA02S_RS24395 and VPA02S_RS05920 | -
palmitoyl-1-acylglycerol-3-phosphate O-acyltransferase | 1-hexadecanoyl-sn-glycerol 3-phosphate + Palmitoyl-CoA (n-C16:0CoA) → CoA + 1,2-dihexadecanoyl-sn-glycerol 3-phosphate | cytosol | 2.3.1.51 | VPA02S_RS30335 or VPA02S_RS30610 or VPA02S_RS08195 | -
CDP-diacylglycerol synthetase (n-C16:0) | CTP + H+ + 1,2-dihexadecanoyl-sn-glycerol 3-phosphate → CDP-1,2-dihexadecanoylglycerol + Diphosphate | cytosol | 2.7.7.41 | VPA02S_RS08200 or VPA02S_RS30330 or VPA02S_RS30055 | -
Phosphatidylglycerol synthase (n-C16:0) | CDP-1,2-dihexadecanoylglycerol + Glycerol 3-phosphate → CMP + H+ + Phosphatidylglycerophosphate (dihexadecanoyl, n-C16:0) | cytosol | 2.7.8.5 | VPA02S_RS03900 or VPA02S_RS30355 | -
phosphatidylglycerol phosphate phosphatase (n-C16:0) | H2O + Phosphatidylglycerophosphate (dihexadecanoyl, n-C16:0) → Phosphatidylglycerol (dihexadecanoyl, n-C16:0) + phosphate | cytosol | 3.1.3.27 | VPA02S_RS09865 or VPA02S_RS30745 | -
Phosphatidylserine syntase (n-C16:0) | CDP-1,2-dihexadecanoylglycerol + L-serine → CMP + H+ + phosphatidylserine (dihexadecanoyl, n-C16:0) | cytosol | 2.7.8.8 | VPA02S_RS00655 or VPA02S_RS27100 | -
Phosphatidylserine decarboxylase (n-C16:0) | H+ + phosphatidylserine (dihexadecanoyl, n-C16:0) → CO2 + phosphatidylethanolamine (dihexadecanoyl, n-C16:0) | cytosol | 4.1.1.65 | VPA02S_RS04230 | -
1-hexadecanoyl-sn-glycerol 3-phosphate O-acyltransferase (n-C16:0) | 1-hexadecanoyl-sn-glycerol 3-phosphate + Palmitoyl-ACP (n-C16:0ACP) → acyl carrier protein + 1,2-dihexadecanoyl-sn-glycerol 3-phosphate | cytosol | 2.3.1.51 | VPA02S_RS30610 or VPA02S_RS08195 or VPA02S_RS30335 | -
Lysophospholipase L1 (2-acylglycerophosphotidate, n-C16:0) | 1-hexadecanoyl-sn-glycerol 3-phosphate + H2O → Glycerol 3-phosphate + H+ + Hexadecanoate (n-C16:0) | cytosol | 3.1.1.5 | VPA02S_RS12375 | -
glycerol-3-phosphate acyltransferase (C16:1) | Glycerol 3-phosphate + cis-hexadec-9-enoyl-[acyl-carrier protein] (n-C16:1) → 1-hexadec-9-enoyl-sn-glycerol 3-phosphate + acyl carrier protein | cytosol | 2.3.1.15 | VPA02S_RS05920 and VPA02S_RS24395 | -
1-hexadec-7-enoyl-sn-glycerol 3-phosphate O-acyltransferase (n-C16:1) | 1-hexadec-9-enoyl-sn-glycerol 3-phosphate + cis-hexadec-9-enoyl-[acyl-carrier protein] (n-C16:1) → acyl carrier protein + 1,2-dihexadec-9-enoyl-sn-glycerol 3-phosphate | cytosol | 2.3.1.51 | VPA02S_RS30335 or VPA02S_RS30610 or VPA02S_RS08195 | -
CDP-diacylglycerol synthetase (n-C16:1) | CTP + H+ + 1,2-dihexadec-9-enoyl-sn-glycerol 3-phosphate → CDP-1,2-dihexadec-9-enoylglycerol + Diphosphate | cytosol | 2.7.7.41 | VPA02S_RS30330 or VPA02S_RS30055 or VPA02S_RS08200 | -
Phosphatidylglycerol synthase (n-C16:1) | CDP-1,2-dihexadec-9-enoylglycerol + Glycerol 3-phosphate → CMP + H+ + Phosphatidylglycerophosphate (dihexadec-9-enoyl, n-C16:1) | cytosol | 2.7.8.5 | VPA02S_RS03900 or VPA02S_RS30355 | -
phosphatidylglycerol phosphate phosphatase (n-C16:1) | H2O + Phosphatidylglycerophosphate (dihexadec-9-enoyl, n-C16:1) → Phosphatidylglycerol (dihexadec-9-enoyl, n-C16:1) + phosphate | cytosol | 3.1.3.27 | VPA02S_RS09865 or VPA02S_RS30745 | -
Phosphatidylserine syntase (n-C16:1) | CDP-1,2-dihexadec-9-enoylglycerol + L-serine → CMP + H+ + phosphatidylserine (dihexadec-9-enoyl, n-C16:1) | cytosol | 2.7.8.8 | VPA02S_RS00655 or VPA02S_RS27100 | -
Phosphatidylserine decarboxylase (n-C16:1) | H+ + phosphatidylserine (dihexadec-9-enoyl, n-C16:1) → CO2 + phosphatidylethanolamine (dihexadec-9enoyl, n-C16:1) | cytosol | 4.1.1.65 | VPA02S_RS04230 | -
Lysophospholipase L1 (2-acylglycerophosphotidate, n-C16:1) | 1-hexadec-9-enoyl-sn-glycerol 3-phosphate + H2O → Glycerol 3-phosphate + H+ + Hexadecenoate (n-C16:1) | cytosol | 3.1.1.5 | VPA02S_RS12375 | -
glycerol-3-phosphate acyltransferase (C18:0) | Glycerol 3-phosphate + Octadecanoyl-ACP (n-C18:0ACP) → 1-octadecanoyl-sn-glycerol 3-phosphate + acyl carrier protein | cytosol | 2.3.1.15 | VPA02S_RS24395 and VPA02S_RS05920 | -
stearoyl-1-acylglycerol-3-phosphate O-acyltransferase | 1-octadecanoyl-sn-glycerol 3-phosphate + Stearoyl-CoA (n-C18:0CoA) → CoA + 1,2-dioctadecanoyl-sn-glycerol 3-phosphate | cytosol | 2.3.1.51 | VPA02S_RS08195 or VPA02S_RS30610 or VPA02S_RS30335 | -
CDP-diacylglycerol synthetase (n-C18:0) | CTP + H+ + 1,2-dioctadecanoyl-sn-glycerol 3-phosphate → CDP-1,2-dioctadecanoylglycerol + Diphosphate | cytosol | 2.7.7.41 | VPA02S_RS30055 or VPA02S_RS30330 or VPA02S_RS08200 | -
Phosphatidylglycerol synthase (n-C18:0) | CDP-1,2-dioctadecanoylglycerol + Glycerol 3-phosphate → CMP + H+ + Phosphatidylglycerophosphate (dioctadecanoyl, n-C18:0) | cytosol | 2.7.8.5 | VPA02S_RS30355 or VPA02S_RS03900 | -
phosphatidylglycerol phosphate phosphatase (n-C18:0) | H2O + Phosphatidylglycerophosphate (dioctadecanoyl, n-C18:0) → Phosphatidylglycerol (dioctadecanoyl, n-C18:0) + phosphate | cytosol | 3.1.3.27 | VPA02S_RS09865 or VPA02S_RS30745 | -
Phosphatidylserine syntase (n-C18:0) | CDP-1,2-dioctadecanoylglycerol + L-serine → CMP + H+ + phosphatidylserine (dioctadecanoyl, n-C18:0) | cytosol | 2.7.8.8 | VPA02S_RS00655 or VPA02S_RS27100 | -
Phosphatidylserine decarboxylase (n-C18:0) | H+ + phosphatidylserine (dioctadecanoyl, n-C18:0) → CO2 + phosphatidylethanolamine (dioctadecanoyl, n-C18:0) | cytosol | 4.1.1.65 | VPA02S_RS04230 | -
1-octadecanoyl-sn-glycerol 3-phosphate O-acyltransferase (n-C18:0) | 1-octadecanoyl-sn-glycerol 3-phosphate + Octadecanoyl-ACP (n-C18:0ACP) → acyl carrier protein + 1,2-dioctadecanoyl-sn-glycerol 3-phosphate | cytosol | 2.3.1.51 | VPA02S_RS30335 or VPA02S_RS08195 or VPA02S_RS30610 | -
Lysophospholipase L1 (2-acylglycerophosphotidate, n-C18:0) | 1-octadecanoyl-sn-glycerol 3-phosphate + H2O → Glycerol 3-phosphate + H+ + octadecanoate (n-C18:0) | cytosol | 3.1.1.5 | VPA02S_RS12375 | -
glycerol-3-phosphate acyltransferase (C18:1) | Glycerol 3-phosphate + cis-octadec-11-enoyl-[acyl-carrier protein] (n-C18:1) → 1-octadec-11-enoyl-sn-glycerol 3-phosphate + acyl carrier protein | cytosol | 2.3.1.15 | VPA02S_RS05920 and VPA02S_RS24395 | -
1-octadec-7-enoyl-sn-glycerol 3-phosphate O-acyltransferase (n-C18:1) | 1-octadec-11-enoyl-sn-glycerol 3-phosphate + cis-octadec-11-enoyl-[acyl-carrier protein] (n-C18:1) → acyl carrier protein + 1,2-dioctadec-11-enoyl-sn-glycerol 3-phosphate | cytosol | 2.3.1.51 | VPA02S_RS08195 or VPA02S_RS30610 or VPA02S_RS30335 | -
CDP-diacylglycerol synthetase (n-C18:1) | CTP + H+ + 1,2-dioctadec-11-enoyl-sn-glycerol 3-phosphate → CDP-1,2-dioctadec-11-enoylglycerol + Diphosphate | cytosol | 2.7.7.41 | VPA02S_RS30055 or VPA02S_RS30330 or VPA02S_RS08200 | -
Phosphatidylglycerol synthase (n-C18:1) | CDP-1,2-dioctadec-11-enoylglycerol + Glycerol 3-phosphate → CMP + H+ + Phosphatidylglycerophosphate (dioctadec-11-enoyl, n-C18:1) | cytosol | 2.7.8.5 | VPA02S_RS30355 or VPA02S_RS03900 | -
phosphatidylglycerol phosphate phosphatase (n-C18:1) | H2O + Phosphatidylglycerophosphate (dioctadec-11-enoyl, n-C18:1) → Phosphatidylglycerol (dioctadec-11-enoyl, n-C18:1) + phosphate | cytosol | 3.1.3.27 | VPA02S_RS09865 or VPA02S_RS30745 | -
Phosphatidylserine syntase (n-C18:1) | CDP-1,2-dioctadec-11-enoylglycerol + L-serine → CMP + H+ + phosphatidylserine (dioctadec-11-enoyl, n-C18:1) | cytosol | 2.7.8.8 | VPA02S_RS00655 or VPA02S_RS27100 | -
Phosphatidylserine decarboxylase (n-C18:1) | H+ + phosphatidylserine (dioctadec-11-enoyl, n-C18:1) → CO2 + phosphatidylethanolamine (dioctadec-11-enoyl, n-C18:1) | cytosol | 4.1.1.65 | VPA02S_RS04230 | -
Lysophospholipase L1 (2-acylglycerophosphotidate, n-C18:1) | 1-octadec-11-enoyl-sn-glycerol 3-phosphate + H2O → Glycerol 3-phosphate + H+ + octadecenoate (n-C18:1) | cytosol | 3.1.1.5 | VPA02S_RS12375 | -
anteisopentadecanoyl-glycerol-3-phosphate O-acyltransferase | fa4coa,Anteiso-C15:0 CoA Anteisopentadecanoyl-CoA + Glycerol 3-phosphate + H+ → 1-anteisopentadecanoyl-sn-glycerol 3-phosphate (12-methyl-tetradecanoyl, anteiso-C15) + CoA | cytosol | 2.3.1.15 | VPA02S_RS05920 and VPA02S_RS24395 | -
anteisopentadecanoyl-1-acylglycerol-3-phosphate O-acyltransferase | 1-anteisopentadecanoyl-sn-glycerol 3-phosphate (12-methyl-tetradecanoyl, anteiso-C15) + fa4coa,Anteiso-C15:0 CoA Anteisopentadecanoyl-CoA → CoA + H+ + 1,2-dianteisopentadecanoyl-sn-glycerol 3-phosphate (12-methyl-tetradecanoyl, anteiso-C15) | cytosol | 2.3.1.51 | VPA02S_RS30610 or VPA02S_RS08195 or VPA02S_RS30335 | -
anteisopentadecanoyl-phosphatidate cytidylyltransferase | CTP + H+ + 1,2-dianteisopentadecanoyl-sn-glycerol 3-phosphate (12-methyl-tetradecanoyl, anteiso-C15) → CDP-1,2-dianteisopentadecanoylglycerol (12-methyl-tetradecanoyl, anteiso-C15) + Diphosphate | cytosol | 2.7.7.41 | VPA02S_RS30330 or VPA02S_RS30055 or VPA02S_RS08200 | -
anteisopentadecanoyl-CDPdiacylglycerolsn-glycerol-3-phosphate 3-phosphatidyltransferase | CDP-1,2-dianteisopentadecanoylglycerol (12-methyl-tetradecanoyl, anteiso-C15) + Glycerol 3-phosphate → CMP + H+ + Phosphatidylglycerophosphate (12-methyl-tetradecanoyl, anteiso-C15) | cytosol | 2.7.8.5 | VPA02S_RS03900 or VPA02S_RS30355 | -
anteisopentadecanoyl-Phosphatidylglycerophosphate phosphohydrolase | H2O + Phosphatidylglycerophosphate (12-methyl-tetradecanoyl, anteiso-C15) → Phosphatidylglycerol (12-methyl-tetradecanoyl, anteiso-C15) + phosphate | cytosol | 3.1.3.27 | VPA02S_RS09865 or VPA02S_RS30745 | -
anteisopentadecanoyl-CDPdiacylglycerol-serine O-phosphatidyltransferase | CDP-1,2-dianteisopentadecanoylglycerol (12-methyl-tetradecanoyl, anteiso-C15) + L-serine → CMP + H+ + Phosphatidylserine (12-methyl-tetradecanoyl, anteiso-C15) | cytosol | 2.7.8.8 | VPA02S_RS00655 or VPA02S_RS27100 | -
anteisopentadecanoyl-phosphatidylserine decarboxylase | H+ + Phosphatidylserine (12-methyl-tetradecanoyl, anteiso-C15) → CO2 + Phosphatidylethanolamine (12-methyl-tetradecanoyl, anteiso-C15) | cytosol | 4.1.1.65 | VPA02S_RS04230 | -
anteisoheptadecanoyl-glycerol-3-phosphate O-acyltransferase | fa12coa,Anteiso-C17:0 CoA Anteisoheptadecanoyl-CoA + Glycerol 3-phosphate → 1-anteisoheptadecanoyl-sn-glycerol 3-phosphate (14-methyl-hexadecanoyl, anteiso-C17) + CoA | cytosol | 2.3.1.15 | VPA02S_RS24395 and VPA02S_RS05920 | -
anteisoheptadecanoyl-1-acylglycerol-3-phosphate O-acyltransferase | 1-anteisoheptadecanoyl-sn-glycerol 3-phosphate (14-methyl-hexadecanoyl, anteiso-C17) + fa12coa,Anteiso-C17:0 CoA Anteisoheptadecanoyl-CoA → CoA + 1,2-dianteisoheptadecanoyl-sn-glycerol 3-phosphate (14-methyl-hexadecanoyl, anteiso-C17) | cytosol | 2.3.1.51 | VPA02S_RS30335 or VPA02S_RS30610 or VPA02S_RS08195 | -